One subsystem of reconC (resendislab/Modeling_Heterogeneity_Cancer_Metabolism_MICOM), a genome-scale metabolic model of Homo sapiens: 15 reactions and 24 genes.

- CDP-diacylglycerol(2-) + myo-inositol <-> H+ + CMP(2-) + 1-phosphatidyl-1D-myo-inositol(1-) in the cytoplasm. phosphatidylinositol synthase (Homo sapiens) (EC 2.7.8.11), encoded by CDIPT [HGNC:1769]. PMID 2425833. NJ - reversibility of enzyme found in lit by NCD
- ATP(4-) + diglyceride <-> ADP(3-) + H+ + phosphatidate(2-) in the cytoplasm. Diacylglycerol phosphate kinase (homo sapiens) (EC 2.7.1.107), encoded by DGKA [HGNC:2849] or DGKB [HGNC:2850] or DGKD [HGNC:2851] or DGKE [HGNC:2852] or DGKG [HGNC:2853] or DGKH [HGNC:2854] or DGKI [HGNC:2855] or DGKQ [HGNC:2856] or DGKZ [HGNC:2857].
- H2O + phosphatidyl-L-serine(1-) <-> H+ + phosphatidate(2-) + L-serine in the cytoplasm. RE3301 (EC 3.1.4.4), encoded by PLD2 [HGNC:9068]. PMID 11182251.
- L-serine + phosphatidylcholine <-> choline + phosphatidyl-L-serine(1-) in the cytoplasm. Phosphatidylserine synthase homo sapiens (EC 2.7.8.8), encoded by PTDSS1 [HGNC:9587]. phosphatidylcholine as substrate NJ
- acetyl-CoA(4-) + choline <-> coenzyme A(4-) + acetylcholine in the cytoplasm. Choline O-acetyltransferase (EC 2.3.1.6), encoded by CHAT [HGNC:1912]. PMID 10861222. rev by uniprot NJ
- H2O + 1-lysophosphatidylcholine -> H+ + fatty acid anion + choline alfoscerate in the cytoplasm. lysophospholipase, encoded by LGALS13 [HGNC:15449] or CLC [HGNC:2014] or PLA2G4A [HGNC:9035]. PMID 9430701. phosphatidyl choline degradation NJ
- H2O + choline alfoscerate -> H+ + choline + sn-glycerol 3-phosphate(2-) in the cytoplasm. Glycerophosphodiester phosphodiesterase (Glycerophosphocholine) (EC 3.1.4.46), no gene assigned.
- NAD(1-) + sn-glycerol 3-phosphate(2-) <-> H+ + NADH(2-) + glycerone phosphate(2-) in the cytoplasm. glycerol-3-phosphate dehydrogenase (NAD) (EC 1.1.1.94), encoded by GPD1 [HGNC:4455]. PMID 11385633, 7772607. NAD-specific; see also G3PD2
- CDP-diacylglycerol(2-) + sn-glycerol 3-phosphate(2-) + 2 H+ -> CMP(2-) + phosphatidylglycerol phosphate in the cytoplasm. phosphatidyl-CMP: glycerophosphate phosphatidyltransferase (EC 2.7.8.11), encoded by PGS1 [HGNC:30029]. PMID 10799718.
- H2O + phosphatidylglycerol phosphate -> phosphate + phosphatidylglycerol(1-) + 3 H+ in the cytoplasm. Phosphatidylglycerol phosphate phosphatase (homo sapiens) (EC 3.1.3.27), encoded by PTPMT1 [HGNC:26965]. PMID 10799718.
- CDP-diacylglycerol(2-) + phosphatidylglycerol(1-) + H+ -> CMP(2-) + cardiolipin in the cytoplasm. cardiolipin synthase (homo sapiens), encoded by CRLS1 [HGNC:16148]. PMID 10799718.
- H2O + 2-acetyl-1-alkyl-sn-glycero-3-phosphocholine -> H+ + acetate + 1-alkyl-sn-glycero-3-phosphocholine in the extracellular space. Platelet-activating factor acetylhydrolase (EC 3.1.1.47), encoded by PLA2G7 [HGNC:9040]. PMID 8675689.
- acetyl-CoA(4-) + 1-alkyl-sn-glycero-3-phosphocholine -> coenzyme A(4-) + 2-acetyl-1-alkyl-sn-glycero-3-phosphocholine in the cytoplasm. alkyl glycerol phosphocholine acetyl transferase, no gene assigned.
- H+ + phosphatidyl-L-serine(1-) -> CO2 + phosphatidylethanolamine in the mitochondrion. Phosphatidylserine decarboxylase (EC 4.1.1.65), encoded by PISD [HGNC:8999]. PMID 15052331, 9370338. modified from TV version for hs NJ
- NADP(3-) + glycerol <-> H+ + NADPH(4-) + D-glyceraldehyde in the cytoplasm. Glycerol:NADP+ oxidoreductase Glycerolipid metabolism EC:1.1.1.2 EC:1.1.1.72, encoded by AKR1A1 [HGNC:380] or AKR1B1 [HGNC:381]. PMID 11716357, 6753936, 6815419, 8916913, 9693960.

Genes: CDIPT, CHAT, CRLS1, DGKA, DGKB, DGKD, DGKE, DGKG, DGKH, DGKI, DGKQ, DGKZ, GPD1, LGALS13, CLC, PLA2G4A, PLA2G7, PTPMT1, PGS1, PISD, PTDSS1, AKR1A1, AKR1B1, PLD2

Subsystem: Glycerophospholipid metabolism